212042.8 (emmamglass/PATHGENN): Citrate cycle (TCA cycle)
Organism: Anaplasma phagocytophilum str. HZ
12 reactions and 14 genes.
The model file names no subsystems; reactions are grouped by the subsystem or pathway that their identifiers have in BiGG, VMH, KEGG or MetaCyc, so a group may be only a fragment of its pathway.
Identifiers like aph:APH_0158 are KEGG genes, often of other species, which seem to stand in for this genome's matching genes.

1. Complex_II, EC 1.3.5.1
   Succinate + Q <-> Fumarate + QH2  (cytosol)
   Genes: aph:APH_0158 or aph:APH_0161 or apy:YYU_04580 or aph:APH_0159 or apy:YYU_04575

2. Fumarate Hydratase, EC 4.2.1.2
   L-Malate <-> H2O + Fumarate  (cytosol)
   Genes: apy:YYU_01190

3. Malate Dehydrogenase (Nad), EC 1.1.1.299, 1.1.1.37
   NAD + L-Malate <-> NADH + Oxaloacetate + H+  (cytosol)
   Genes: apy:YYU_02990

4. Citrate Synthase, EC 2.3.3.1, 2.3.3.16, 2.3.3.3
   Acetyl-CoA + Oxaloacetate + H2O -> CoA + Citrate + H+  (cytosol)
   Genes: aph:APH_1232

5. Aconitate Hydratase, EC 4.2.1.3, 4.2.1.4
   Citrate <-> H2O + cis-Aconitate  (cytosol)
   Genes: aph:APH_1117

6. Aconitate Hydratase, Cytoplasmic, Putative / Citrate Hydro-Lyase/Aconitase, Putative, EC 4.2.1.3
   cis-Aconitate + H2O <-> Isocitrate  (cytosol)
   Genes: aph:APH_1117

7. Isocitrate:Nadp+ Oxidoreductase, EC 1.1.1.42
   NADP + Isocitrate <-> NADPH + H+ + Oxalosuccinate  (cytosol)
   Genes: aph:APH_1166

8. IDH (ambiguous), EC 1.1.1.42, 4.1.1.-
   Oxalosuccinate + H+ -> CO2 + 2-Oxoglutarate  (cytosol)
   Genes: aph:APH_1166

9. 2-Oxoglutarate Dehydrogenase E1 Component, Putative / Oxoglutarate Decarboxylase, Putative / Alpha-Ketoglutaric Dehydrogenase, Putative, EC 1.2.4.2
   2-Oxoglutarate + TPP + H+ -> 3-Carboxy-1-hydroxypropyl-ThPP + CO2  (cytosol)
   Genes: aph:APH_0863

10. 2-oxoglutarate dehydrogenase E1 component, putative / oxoglutarate decarboxylase, putative / alpha-ketoglutaric dehydrogenase, putative, EC 1.2.4.2
   3-Carboxy-1-hydroxypropyl-ThPP + Enzyme N6-(lipoyl)lysine <-> S-Succinyldihydrolipoamide-E + TPP  (cytosol)
   Genes: aph:APH_0863

11. 2-oxoacid dehydrogenase family protein, EC 2.3.1.61
   Succinyl-CoA + Dihydrolipoamide-E <-> S-Succinyldihydrolipoamide-E + CoA  (cytosol)
   Genes: aph:APH_1198

12. Succinate Thiokinase, EC 6.2.1.5
   ATP + CoA + Succinate <-> ADP + Phosphate + Succinyl-CoA  (cytosol)
   Genes: aph:APH_1053 or aph:APH_1052

Genes: aph:APH_1232, aph:APH_0158, aph:APH_0161, apy:YYU_04580, aph:APH_0159, apy:YYU_04575, aph:APH_1117, aph:APH_0863, aph:APH_1166, apy:YYU_02990, aph:APH_1053, aph:APH_1052, aph:APH_1198, apy:YYU_01190